One subsystem of Path2Models BMID000000141098, a genome-scale metabolic model of Staphylococcus aureus (strain NCTC 8325): 14 reactions and 16 genes.
The model assigns no subsystems; reactions are grouped by the KEGG pathway of their KEGG reaction, so a group may be only a fragment of its pathway. Arrows are two-way because the pipeline did not curate directions.

reaction | equation | compartment | EC | gene rule | PMID
D-fructose-1,6-bisphosphate D-glyceraldehyde-3-phosphate-lyase (glycerone-phosphate-forming) | D-fructofuranose 1,6-bisphosphate(4-) ⇌ D-glyceraldehyde 3-phosphate + glycerone phosphate | intracellular | 4.1.2.13 | SAOUHSC_02366 or SAOUHSC_02926 | -
D-glyceraldehyde-3-phosphate aldose-ketose-isomerase | glycerone phosphate ⇌ D-glyceraldehyde 3-phosphate | intracellular | 5.3.1.1 | tpiA [SAOUHSC_00797] | -
D-Fructose 1-phosphate D-glyceraldehyde-3-phosphate-lyase | D-glyceraldehyde + glycerone phosphate ⇌ D-fructofuranose 1-phosphate(2-) | intracellular | 4.1.2.13 | SAOUHSC_02366 or SAOUHSC_02926 | -
Protein-N(pai)-phosphohistidine:sugar N(pai)-phosphotransferase | 2 H(+) + Protein histidine + D-fructofuranose 1-phosphate(2-) ⇌ beta-D-fructofuranose + Protein N(pi)-phospho-L-histidine | intracellular | 2.7.1.69 | SAOUHSC_00708 or SAOUHSC_02975 | -
Protein-N(pai)-phosphohistidine:sugar N(pai)-phosphotransferase | 2 H(+) + Protein histidine + D-sorbitol-6-phosphate ⇌ D-mannitol + Protein N(pi)-phospho-L-histidine | intracellular | 2.7.1.69 | SAOUHSC_02400 or SAOUHSC_02402 | -
D-Glucitol:NAD+ 2-oxidoreductase | H(+) + NADH(2-) + beta-D-fructofuranose ⇌ D-glucitol + NAD(+) | intracellular | 1.1.1.12, 1.1.1.14, 1.1.1.15, 1.1.1.9 | SAOUHSC_00217 or SAOUHSC_00219 | -
D-Mannitol-1-phosphate:NAD+ 5-oxidoreductase | H(+) + NADH(2-) + beta-D-fructofuranose 6-phosphate(2-) ⇌ NAD(+) + D-sorbitol-6-phosphate | intracellular | 1.1.1.140, 1.1.1.17 | SAOUHSC_02403 | -
ATP:D-fructose 6-phosphotransferase | H(+) + ADP + beta-D-fructofuranose 6-phosphate(2-) ⇌ beta-D-fructofuranose + ATP | intracellular | 2.7.1.1, 2.7.1.4 | SAOUHSC_02267 | -
ATP:D-fructose 1-phosphotransferase | H(+) + ADP + D-fructofuranose 1-phosphate(2-) ⇌ beta-D-fructofuranose + ATP | intracellular | 2.7.1.3 | SAOUHSC_00708 or SAOUHSC_02975 | -
ATP:D-fructose-1-phosphate 6-phosphotransferase | H(+) + D-fructofuranose 1,6-bisphosphate(4-) + ADP ⇌ ATP + D-fructofuranose 1-phosphate(2-) | intracellular | 2.7.1.56 | SAOUHSC_00707 | -
ATP:D-fructose-6-phosphate 1-phosphotransferase | H(+) + D-fructofuranose 1,6-bisphosphate(4-) + ADP ⇌ ATP + beta-D-fructofuranose 6-phosphate(2-) | intracellular | 2.7.1.11 | SAOUHSC_01807 or SAOUHSC_02822 | -
D-Fructose-1,6-bisphosphate 1-phosphohydrolase | H2O + D-fructofuranose 1,6-bisphosphate(4-) ⇌ beta-D-fructofuranose 6-phosphate(2-) + phosphate | intracellular | 3.1.3.11 | SAOUHSC_02822 or SAOUHSC_01807 | -
D-mannose-6-phosphate aldose-ketose-isomerase | beta-D-fructofuranose 6-phosphate(2-) ⇌ D-mannopyranose 6-phosphate(2-) | intracellular | 5.3.1.8 | SAOUHSC_02385 or SAOUHSC_02976 | -
diphosphate:D-fructose-6-phosphate 1-phosphotransferase | H(+) + D-fructofuranose 1,6-bisphosphate(4-) + phosphate ⇌ diphosphate(3-) + beta-D-fructofuranose 6-phosphate(2-) | intracellular | 2.7.1.90 | SAOUHSC_01807 or SAOUHSC_02822 | -

Subsystem: Fructose and mannose metabolism